Path2Models BMID000000140654: Starch and sucrose metabolism
Organism: Methylobacterium extorquens (strain DSM 5838 / DM4)
32 reactions and 35 genes.
The model assigns no subsystems; reactions are grouped by the KEGG pathway of their KEGG reaction, so a group may be only a fragment of its pathway. Arrows are two-way because the pipeline did not curate directions.

1. sucrose alpha-glucohydrolase, EC 3.2.1.20, 3.2.1.21, 3.2.1.22, 3.2.1.26, 3.2.1.48
   sucrose + H2O ⇌ beta-D-fructofuranose + alpha-D-glucose  (intracellular)
   Genes: METD_RS12345 [METDI2793]

2. ATP:alpha-D-glucose 6-phosphotransferase, EC 2.7.1.1, 2.7.1.2
   H(+) + alpha-D-glucose 6-phosphate(2-) + ADP ⇌ ATP + alpha-D-glucose  (intracellular)
   Genes: METD_RS24850 [METDI5432]

3. D-Glucoside glucohydrolase, EC 3.2.1.21
   H2O + D-glucoside ⇌ a primary alcohol + alpha-D-glucose  (intracellular)
   Genes: METD_RS14515 [METDI3242]

4. maltose glucohydrolase, EC 3.2.1.20
   maltose + H2O ⇌ 2 alpha-D-glucose  (intracellular)
   Genes: METD_RS12345 [METDI2793]

5. alpha-D-Glucose 6-phosphate phosphohydrolase, EC 3.1.3.9
   H2O + alpha-D-glucose 6-phosphate(2-) ⇌ phosphate + alpha-D-glucose  (intracellular)
   Genes: METD_RS24850 [METDI5432]

6. ATP:D-fructose 6-phosphotransferase, EC 2.7.1.1, 2.7.1.4
   H(+) + ADP + beta-D-fructofuranose 6-phosphate(2-) ⇌ beta-D-fructofuranose + ATP  (intracellular)
   Genes: METD_RS13820 [METDI3105]

7. UDP-glucose:D-fructose-6-phosphate 2-alpha-D-glucosyltransferase, EC 2.4.1.14
   H(+) + sucrose 6(F)-phosphate(2-) + UDP ⇌ UDP-D-glucose(2-) + beta-D-fructofuranose 6-phosphate(2-)  (intracellular)
   Genes: METD_RS00400 [METDI0081]

8. alpha-D-Glucose 6-phosphate ketol-isomerase, EC 5.3.1.9
   beta-D-fructofuranose 6-phosphate(2-) ⇌ alpha-D-glucose 6-phosphate(2-)  (intracellular)
   Genes: METD_RS25360 [METDI5539]

9. alpha-D-Glucose 1-phosphate 1,6-phosphomutase, EC 5.4.2.10, 5.4.2.2, 5.4.2.5, 5.4.2.6, 5.4.2.8
   alpha-D-glucose 6-phosphate(2-) ⇌ alpha-D-glucose 1-phosphate(2-)  (intracellular)
   Genes: METD_RS16485 [METDI3656] or METD_RS23350 [METDI5119] or MetaCyc_GJA1_3581_MONOMER

10. UTP:alpha-D-glucose-1-phosphate uridylyltransferase, EC 2.7.7.9
   H(+) + diphosphate(3-) + UDP-D-glucose(2-) ⇌ H(+) + UTP (3-) + alpha-D-glucose 1-phosphate(2-)  (intracellular)
   Genes: galU [METDI4066] or MetaCyc_GJA1_3987_MONOMER

11. UDP-glucose glucophosphohydrolase, EC 3.6.1.45, 3.6.1.8, 3.6.1.9
   H2O + UDP-D-glucose(2-) ⇌ 2 H(+) + UMP(2-) + alpha-D-glucose 1-phosphate(2-)  (intracellular)
   Genes: mazG [METDI4902]

12. CTP:alpha-D-glucose-1-phosphate cytidylyltransferase, EC 2.7.7.33
   H(+) + diphosphate(3-) + CDP-D-glucose(2-) ⇌ H(+) + CTP(3-) + alpha-D-glucose 1-phosphate(2-)  (intracellular)
   Genes: rfbF [METDI0983] or MetaCyc_GJA1_947_MONOMER

13. 1,4-alpha-D-Glucan:orthophosphate alpha-D-glucosyltransferase, EC 2.4.1.1
   linear maltodextrin + alpha-D-glucose 1-phosphate(2-) ⇌ starch + phosphate  (intracellular)
   Genes: METD_RS12350 [METDI2794]

14. 1,4-alpha-D-Glucan:1,4-alpha-D-glucan 6-alpha-D-(1,4-alpha-D-glucano)-transferase, EC 2.4.1.18
   linear maltodextrin ⇌ starch  (intracellular)
   Genes: glgB [METDI3486]

15. 1,4-alpha-D-Glucan glucanohydrolase, EC 3.2.1.1
   starch ⇌ starch + H2O  (intracellular)
   Genes: METD_RS15655 [METDI3487]

16. R09995
   alpha,alpha-trehalose ⇌ starch  (intracellular)
   Genes: glgX [METDI1617] or glgX [METDI2214] or treZ [METDI3473] or glgX [METDI3922]

17. ATP:alpha-D-glucose-1-phosphate adenylyltransferase, EC 2.7.7.27
   H(+) + ATP + alpha-D-glucose 1-phosphate(2-) ⇌ diphosphate(3-) + ADP-D-glucose  (intracellular)

18. ADP-glucose:1,4-alpha-D-glucan 4-alpha-D-glucosyltransferase, EC 2.4.1.21
   linear maltodextrin + ADP ⇌ ADP-D-glucose + linear maltodextrin  (intracellular)
   Genes: glgA [METDI2792]

19. alpha-maltose 1-phosphate:(1->4)-alpha-D-glucan 4-alpha-D-maltosyltransferase, EC 2.4.99.16
   linear maltodextrin + phosphate ⇌ alpha-maltose 1-phosphate + linear maltodextrin  (intracellular)
   Genes: METD_RS15605 [METDI3475]

20. 1,4-alpha-D-Glucan:1,4-alpha-D-glucan 4-alpha-D-glycosyltransferase, EC 2.4.1.25
   maltose ⇌ D-glucopyranose + linear maltodextrin  (intracellular)
   Genes: METD_RS12345 [METDI2793]

21. ADP-glucose: D-glucose 1-alpha-D-glucosyltransferase, EC 2.4.1.245
   H(+) + alpha,alpha-trehalose + ADP ⇌ D-glucopyranose + ADP-D-glucose  (intracellular)
   Genes: MetaCyc_GJA1_3414_MONOMER

22. UDPglucose:D-glucose-6-phosphate 1-alpha-D-glucosyltransferase, EC 2.4.1.15
   H(+) + UDP + alpha,alpha-trehalose 6-phosphate(2-) ⇌ alpha-D-glucose 6-phosphate(2-) + UDP-D-glucose(2-)  (intracellular)
   Genes: METD_RS09710 [METDI2215] or MetaCyc_GJA1_2163_MONOMER

23. UDP-glucose:NAD+ 6-oxidoreductase, EC 1.1.1.22
   H2O + UDP-D-glucose(2-) + 2 NAD(+) ⇌ 3 H(+) + 2 NADH(2-) + UDP-alpha-D-glucuronate(3-)  (intracellular)
   Genes: METD_RS11965 [METDI2710] or METD_RS17190 [METDI3800] or MetaCyc_GJA1_2645_MONOMER or MetaCyc_GJA1_3724_MONOMER

24. UDP-glucuronate 4-epimerase, EC 5.1.3.6
   UDP-alpha-D-galacturonate ⇌ UDP-alpha-D-glucuronate(3-)  (intracellular)
   Genes: METD_RS17185 [METDI3799]

25. UDP-D-glucuronate carboxy-lyase (UDP-D-xylose-forming), EC 4.1.1.35
   H(+) + UDP-alpha-D-glucuronate(3-) ⇌ CO(2) + UDP-alpha-D-xylose  (intracellular)
   Genes: MetaCyc_GJA1_5041_MONOMER

26. UDP-glucose:glycogen 4-alpha-D-glucosyltransferase, EC 2.4.1.12
   UDP + Cellulose ⇌ UDP-D-glucose(2-) + Cellulose  (intracellular)
   Genes: METD_RS07525 [METDI1740] or bcsA [METDI2017]

27. 1,4-beta-D-Glucan glucohydrolase, EC 3.2.1.21
   H2O + Cellulose ⇌ beta-D-glucose + Cellulose  (intracellular)
   Genes: METD_RS14515 [METDI3242]

28. cellobiose glucohydrolase, EC 3.2.1.21
   H2O + cellobiose ⇌ 2 beta-D-glucose  (intracellular)
   Genes: METD_RS14515 [METDI3242]

29. 1,4-(1,3;1,4)-beta-D-Glucan 4-glucanohydrolase, EC 3.2.1.4, 3.2.1.91
   H2O + Cellulose ⇌ cellobiose + Cellulose  (intracellular)
   Genes: METD_RS08750 [METDI2019]

30. Trehalose-6-phosphate phosphohydrolase, EC 3.1.3.12
   H2O + alpha,alpha-trehalose 6-phosphate(2-) ⇌ alpha,alpha-trehalose + phosphate  (intracellular)
   Genes: otsB [METDI5433] or MetaCyc_GJA1_5345_MONOMER

31. Maltose alpha-D-glucosylmutase, EC 5.4.99.16, 5.4.99.6
   alpha,alpha-trehalose ⇌ maltose  (intracellular)
   Genes: METD_RS15655 [METDI3487]

32. beta-D-Glucose 1-phosphate 1,6-phosphomutase, EC 5.4.2.6
   beta-D-glucose 1-phosphate(2-) ⇌ beta-D-glucose 6-phosphate(2-)  (intracellular)